Pyruvate metabolism in Salmonella enterica subsp enterica serovar Virchow str SL491
Subsystem of AGORA2 Salmonella enterica subsp enterica serovar Virchow str SL491, a genome-scale metabolic model of Salmonella enterica subsp enterica serovar Virchow str SL491, version 2.01. It holds 34 reactions and 64 genes.

- H2O + S-(2-Hydroxyacyl)glutathione ⇌ 2-Hydroxy carboxylate + Reduced glutathione in the cytosol. S-(2-Hydroxyacyl)glutathione hydrolase, encoded by WP_000286133.1.
- Reduced glutathione + methylglyoxal → (R)-S-lactoylglutathionate(1-) in the cytosol. Lactoylglutathione Lyase (EC 4.4.1.5), encoded by WP_001237787.1 or SEV_RS17380.
- H2O + (R)-S-lactoylglutathionate(1-) → Reduced glutathione + H+ + D-lactate in the cytosol. Hydroxyacylglutathione Hydrolase (EC 3.1.2.6), encoded by (WP_001052773.1 or SEV_RS23765) or WP_000286133.1.
- 2 Ferricytochrome c + D-lactate → 2 Ferrocytochrome C + 2 H+ + Pyruvate in the cytosol. D-Lactate dehydrogenase irreversible (EC 1.1.2.4, 1.1.2.5), encoded by SEV_RS16280 or WP_000095234.1 or SEV_RS13570.
- 2-Oxobutanoate + H+ + Pyruvate → (S)-2-Aceto-2-hydroxybutanoate + CO2 in the cytosol. 2-aceto-2-hydroxybutanoate synthase (EC 2.2.1.6), encoded by WP_000168439.1.
- Acetylenedicarboxylate + H2O + H+ ⇌ CO2 + Pyruvate in the cytosol. acetylenedicarboxylate carboxy-lyase (pyruvate-forming), encoded by WP_001173254.1.
- D-lactate + NAD+ ⇌ H+ + NADH + Pyruvate in the cytosol. D-Lactate Dehydrogenase (EC 1.1.1.28), encoded by (SEV_RS16280 or WP_000095234.1 or SEV_RS13570) or (SEV_RS13570 or WP_000095234.1 or SEV_RS16280).
- CoA + Pyruvate → Acetyl-CoA + Formate in the cytosol. pyruvate formate lyase (EC 2.3.1.54), encoded by (SEV_RS20620 or SEV_RS20145 or SEV_RS08320) or (SEV_RS20160 or SEV_RS20615).
- Acetaldehyde + CoA + NAD+ ⇌ Acetyl-CoA + H+ + NADH in the cytosol. acetaldehyde dehydrogenase (acetylating) (EC 1.2.1.10), encoded by SEV_RS15755 or SEV_RS12130.
- Acetyl-CoA + Carboxybiotin-carboxyl-carrier protein → Holocarboxylase (biotin covalent bound to Lys residue of apoC) + Malonyl-CoA in the cytosol. Acetyl-CoA:carbon-dioxide ligase (ADP-forming) (EC 6.4.1.2), encoded by SEV_RS00100 and SEV_RS12630.
- Acetyl-CoA + CO2 + Reduced ferredoxin ⇌ CoA + Oxidized ferredoxin + H+ + Pyruvate in the cytosol. Pyruvate-flavodoxin oxidoreductase (EC 1.2.7.-) (EC 1.2.7.1), encoded by SEV_RS16260.
- H2O + Pyruvate + Ubiquinone-8 → Acetate + CO2 + Ubiquinol-8 in the cytosol. pyruvate oxidase (EC 1.2.2.2), encoded by SEV_RS20340.
- Acetate + ATP ⇌ Acetyl phosphate + ADP in the cytosol. acetate kinase (EC 2.7.2.1), encoded by (SEV_RS08315 or SEV_RS12780 or WP_000095692.1) or (WP_000120658.1 or WP_001001855.1 or SEV_RS08315).
- Acetyl phosphate + H2O → Acetate + H+ + phosphate in the cytosol. acylphosphatase (2) (EC 3.6.1.7), encoded by SEV_RS19565.
- Acetate + Diphosphate → Acetyl phosphate + phosphate in the cytosol. Pyrophosphate:acetate phosphotransferase, encoded by SEV_RS02045 or SEV_RS22370 or WP_000855342.1 or WP_000428748.1.
- Acetyl-CoA + phosphate ⇌ Acetyl phosphate + CoA in the cytosol. phosphotransacetylase (EC 2.3.1.8), encoded by SEV_RS12775 or WP_000086692.1 or WP_000582925.1.
- H+ + Pyruvate → Acetaldehyde + CO2 in the cytosol. pyruvate decarboxylase (EC 4.1.1.1), encoded by SEV_RS12425 or SEV_RS12425.
- H+ + O2 + phosphate + Pyruvate → Acetyl phosphate + CO2 + Hydrogen peroxide in the cytosol. pyruvate oxidase (EC 1.2.3.3), encoded by WP_000815324.1.
- D-lactate + Ubiquinone-8 → Pyruvate + Ubiquinol-8 in the cytosol. D-lactate dehydrogenase (EC 1.1.2.4), encoded by SEV_RS13570 or SEV_RS16280 or WP_000095234.1.
- (3S)-citramalyl-CoA(5-) ⇌ H2O + itaconyl-CoA(5-) in the cytosol. L-Citramalyl-CoA hydro-lyase, encoded by SEV_RS05445.
- Aminoacetaldehyde + H2O + NAD+ ⇌ Glycine + 2 H+ + NADH in the cytosol. aldehyde dehydrogenase (aminoacetaldehyde, nad[c]) (EC 1.2.1.3), encoded by WP_000183988.1 or WP_000153505.1 or SEV_RS08895 or WP_001097668.1.
- (R)-Acetoin ⇌ (S)-Acetoin in the cytosol. (R)-Acetoin racemase, encoded by WP_000816283.1 or SEV_RS03965 or SEV_RS07145.
- CO2 + NADH + Succinyl-CoA → 2-Oxoglutarate + CoA + NAD+ in the cytosol. 2-Oxogluterate synthase (EC 1.2.4.2, 1.8.1.4, 2.3.1.61), encoded by SEV_RS21355 or SEV_RS21350 or WP_000972970.1.
- D-Glyceraldehyde + H+ + NADH ⇌ Glycerol + NAD+ in the cytosol. alcohol dehydrogenase (glycerol) (EC 1.1.1.1), encoded by WP_000864938.1 or SEV_RS15755 or WP_000152566.1 or SEV_RS16700 or SEV_RS01945.
- enol-Oxaloacetate ⇌ Acetylenedicarboxylate + H2O in the cytosol. 2-Hydroxyethylenedicarboxylate hydro-lyase, encoded by WP_001173254.1.
- H2O + (S)-lactaldehyde + NAD+ → 2 H+ + L-lactate + NADH in the cytosol. Lactaldehyde Dehydrogenase (EC 1.2.1.22), encoded by SEV_RS06180 or SEV_RS04145.
- L-lactate → Acetaldehyde + Formate in the cytosol. S lactate acetaldehyde lyase formate forming, encoded by SEV_RS01480.
- 2 Ferricytochrome c + L-lactate → 2 Ferrocytochrome C + 2 H+ + Pyruvate in the cytosol. L-Lactate dehydrogenase, irreversible, encoded by SEV_RS06100.
- L-lactate + Ubiquinone-8 → Pyruvate + Ubiquinol-8 in the cytosol. L-Lactate dehydrogenase (ubiquinone) (EC 1.1.2.3), encoded by SEV_RS06100.
- L-lactate + Menaquinone 8 → Menaquinol 8 + Pyruvate in the cytosol. L-Lactate dehydrogenase (menaquinone) (EC 1.1.2.3), encoded by SEV_RS06100.
- glycolaldehyde + H+ + NADH ⇌ 1,2-Ethanediol + NAD+ in the cytosol. Lactaldehyde reductase (glycolaldehyde), encoded by WP_000009260.1 or WP_000013567.1 or SEV_RS09760.
- L-malate + NADP+ → CO2 + NADPH + Pyruvate in the cytosol. Malic Enzyme (NADP) (EC 1.1.1.40), encoded by WP_000344299.1 or SEV_RS12090.
- Dihydroxyacetone phosphate → methylglyoxal + phosphate in the cytosol. Methylglyoxal Synthase (EC 4.2.3.3), encoded by SEV_RS19600 or WP_000424187.1.
- CO2 + H2O + Phosphoenolpyruvate → H+ + Oxaloacetate + phosphate in the cytosol. phosphoenolpyruvate carboxylase (EC 4.1.1.31), encoded by SEV_RS03790 or WP_001005548.1.

Genes: WP_000286133.1, SEV_RS05445, WP_000183988.1, WP_000153505.1, SEV_RS08895, WP_001097668.1, SEV_RS15755, SEV_RS12130, SEV_RS00100, SEV_RS12630, WP_000168439.1, SEV_RS08315, SEV_RS12780, WP_000095692.1, WP_000120658.1, WP_001001855.1, WP_001173254.1, WP_000816283.1, SEV_RS03965, SEV_RS07145, SEV_RS19565, SEV_RS21355, SEV_RS21350, WP_000972970.1, WP_000864938.1, WP_000152566.1, SEV_RS16700, SEV_RS01945, SEV_RS16280, WP_000095234.1, SEV_RS13570, WP_001052773.1, SEV_RS23765, SEV_RS01480, SEV_RS06180, SEV_RS04145, WP_000009260.1, WP_000013567.1, SEV_RS09760, WP_001237787.1, SEV_RS17380, SEV_RS06100, WP_000344299.1, SEV_RS12090, SEV_RS19600, WP_000424187.1, SEV_RS20620, SEV_RS20145, SEV_RS08320, SEV_RS20160, SEV_RS20615, SEV_RS16260, SEV_RS20340, SEV_RS03790, WP_001005548.1, SEV_RS02045, SEV_RS22370, WP_000855342.1, WP_000428748.1, SEV_RS12775, WP_000086692.1, WP_000582925.1, SEV_RS12425, WP_000815324.1